BOFsensitivity_Yl (jdtibochab/sensitivityAnalysis): Fatty acid elongation
Organism: Yarrowia lipolytica CLIB122
34 reactions and 6 genes.

reaction | equation | compartment | EC | gene rule | PMID
399: fatty-acid--CoA ligase (decanoate) | Coenzyme A + ATP + Decanoate (n-C10:0) <=> Decanoyl-CoA (n-C10:0CoA) + AMP + Diphosphate | peroxisome | - | YALI0E16016g | -
400: fatty-acid--CoA ligase (dodecanoate) | Coenzyme A + ATP + Dodecanoate (n-C12:0) <=> Dodecanoyl-CoA (n-C12:0CoA) + AMP + Diphosphate | peroxisome | - | YALI0E16016g | -
402: fatty-acid--CoA ligase (hexadecanoate) | Coenzyme A + ATP + Hexadecanoate (n-C16:0) <=> Palmitoyl-CoA (n-C16:0CoA) + AMP + Diphosphate | peroxisome | - | YALI0E16016g | -
410: fatty-acid--CoA ligase (octanoate) | Coenzyme A + ATP + Octanoate (n-C8:0) <=> Octanoyl-CoA (n-C8:0CoA) + AMP + Diphosphate | peroxisome | - | YALI0E16016g | -
412: fatty-acid--CoA ligase (tetradecanoate) | Coenzyme A + ATP + Tetradecanoate (n-C14:0) <=> Tetradecanoyl-CoA (n-C14:0CoA) + AMP + Diphosphate | peroxisome | - | YALI0E16016g | -
2154: elongase I (3-oxotetradecanoyl-CoA) | H+ + Dodecanoyl-CoA (n-C12:0CoA) + Malonyl-CoA => Coenzyme A + CO2 + 3-Oxotetradecanoyl-CoA | compartment s | - | YALI0B20196g | -
2161: B-ketoacyl-CoA reductase ((S)-3-hydroxytetradecanoyl-CoA) | H+ + 3-Oxotetradecanoyl-CoA + Nicotinamide adenine dinucleotide phosphate - reduced => Nicotinamide adenine dinucleotide phosphate + (S)-3-Hydroxytetradecanoyl-CoA | compartment s | - | YALI0A06787g | -
2168: B-hydroxyacyl-CoA dehydratase (trans-tetradec-2-enoyl-CoA) | (S)-3-Hydroxytetradecanoyl-CoA <=> H2O + Trans-Tetradec-2-enoyl-CoA | compartment s | - | YALI0F11935g | -
2175: trans-2-enoyl-CoA reductase (n-C14:0CoA) | H+ + Nicotinamide adenine dinucleotide phosphate - reduced + Trans-Tetradec-2-enoyl-CoA => Tetradecanoyl-CoA (n-C14:0CoA) + Nicotinamide adenine dinucleotide phosphate | compartment s | - | YALI0A04983g | -
2155: elongase I (3-oxopalmitoyl-CoA) | H+ + Malonyl-CoA + Tetradecanoyl-CoA (n-C14:0CoA) => Coenzyme A + CO2 + 3-Oxohexadecanoyl-CoA | compartment s | - | YALI0B20196g | -
2162: B-ketoacyl-CoA reductase ((S)-3-hydroxypalmitoyl-CoA) | H+ + 3-Oxohexadecanoyl-CoA + Nicotinamide adenine dinucleotide phosphate - reduced => Nicotinamide adenine dinucleotide phosphate + (S)-3-Hydroxyhexadecanoyl-CoA | compartment s | - | YALI0A06787g | -
2169: B-hydroxyacyl-CoA dehydratase (trans-hexadec-2-enoyl-CoA) | (S)-3-Hydroxyhexadecanoyl-CoA <=> H2O + Trans-Hexadec-2-enoyl-CoA | compartment s | - | YALI0F11935g | -
2176: trans-2-enoyl-CoA reductase (n-C16:0CoA) | H+ + Nicotinamide adenine dinucleotide phosphate - reduced + Trans-Hexadec-2-enoyl-CoA => Palmitoyl-CoA (n-C16:0CoA) + Nicotinamide adenine dinucleotide phosphate | compartment s | - | YALI0A04983g | -
2156: elongase II (3-oxooctadecanoyl-CoA) | H+ + Malonyl-CoA + Palmitoyl-CoA (n-C16:0CoA) => Coenzyme A + CO2 + 3-Oxooctadecanoyl-CoA | compartment s | - | YALI0B20196g | -
2163: B-ketoacyl-CoA reductase (3-hydroxyoctadecanoyl-CoA) | H+ + 3-Oxooctadecanoyl-CoA + Nicotinamide adenine dinucleotide phosphate - reduced => Nicotinamide adenine dinucleotide phosphate + (S)-3-Hydroxyoctadecanoyl-CoA | compartment s | - | YALI0A06787g | -
2170: B-hydroxyacyl-CoA dehydratase (trans-octadec-2-enoyl-CoA) | (S)-3-Hydroxyoctadecanoyl-CoA <=> H2O + Trans-Octadec-2-enoyl-CoA | compartment s | - | YALI0F11935g | -
2177: trans-2-enoyl-CoA reductase (n-C18:0CoA) | H+ + Nicotinamide adenine dinucleotide phosphate - reduced + Trans-Octadec-2-enoyl-CoA => Stearoyl-CoA (n-C18:0CoA) + Nicotinamide adenine dinucleotide phosphate | compartment s | - | YALI0A04983g | -
2157: elongase II or III (3-oxoicosanoyl-CoA) | H+ + Malonyl-CoA + Stearoyl-CoA (n-C18:0CoA) => Coenzyme A + CO2 + 3-oxoicosanoyl-CoA | compartment s | - | YALI0B20196g | -
2164: B-ketoacyl-CoA reductase (3-hydroxyicosanoyl-CoA) | H+ + 3-oxoicosanoyl-CoA + Nicotinamide adenine dinucleotide phosphate - reduced => Nicotinamide adenine dinucleotide phosphate + 3-hydroxyicosanoyl-CoA | compartment s | - | YALI0A06787g | -
2171: B-hydroxyacyl-CoA dehydratase (trans-icos-2-enoyl-CoA) | 3-hydroxyicosanoyl-CoA <=> H2O + trans-icos-2-enoyl-CoA | compartment s | - | YALI0F11935g | -
2178: trans-2-enoyl-CoA reductase (n-C20:0CoA) | H+ + Nicotinamide adenine dinucleotide phosphate - reduced + trans-icos-2-enoyl-CoA => Arachidoyl-CoA + Nicotinamide adenine dinucleotide phosphate | compartment s | - | YALI0A04983g | -
2158: elongase II or III (3-oxodocosanoyl-CoA) | H+ + Malonyl-CoA + Arachidoyl-CoA => Coenzyme A + CO2 + 3-oxodocosanoyl-CoA | compartment s | - | YALI0B20196g | -
2165: B-ketoacyl-CoA reductase (3-hydroxydocosanoyl-CoA) | H+ + 3-oxodocosanoyl-CoA + Nicotinamide adenine dinucleotide phosphate - reduced => Nicotinamide adenine dinucleotide phosphate + 3-hydroxydocosanoyl-CoA | compartment s | - | YALI0A06787g | -
2172: B-hydroxyacyl-CoA dehydratase (trans-docos-2-enoyl-CoA) | 3-hydroxydocosanoyl-CoA <=> H2O + trans-docos-2-enoyl-CoA | compartment s | - | YALI0F11935g | -
2179: trans-2-enoyl-CoA reductase (n-C22:0CoA) | H+ + Nicotinamide adenine dinucleotide phosphate - reduced + trans-docos-2-enoyl-CoA => docosanoyl-CoA + Nicotinamide adenine dinucleotide phosphate | compartment s | - | YALI0A04983g | -
2159: elongase II or III (3-oxotetracosanoyl-CoA) | H+ + Malonyl-CoA + docosanoyl-CoA => Coenzyme A + CO2 + 3-oxotetracosanoyl-CoA | compartment s | - | YALI0B20196g | -
2166: B-ketoacyl-CoA reductase (3-hydroxytetracosanoyl-CoA) | H+ + 3-oxotetracosanoyl-CoA + Nicotinamide adenine dinucleotide phosphate - reduced => Nicotinamide adenine dinucleotide phosphate + 3-hydroxytetracosanoyl-CoA | compartment s | - | YALI0A06787g | -
2173: B-hydroxyacyl-CoA dehydratase (trans-tetracos-2-enoyl-CoA) | 3-hydroxytetracosanoyl-CoA <=> H2O + trans-tetracos-2-enoyl-CoA | compartment s | - | YALI0F11935g | -
2180: trans-2-enoyl-CoA reductase (n-C24:0CoA) | H+ + Nicotinamide adenine dinucleotide phosphate - reduced + trans-tetracos-2-enoyl-CoA => Lgnccoa c + Nicotinamide adenine dinucleotide phosphate | compartment s | - | YALI0A04983g | -
2160: elongase III (3-oxohexacosanoyl-CoA) | H+ + Malonyl-CoA + Lgnccoa c => Coenzyme A + CO2 + 3 Oxohexacosyl CoA | compartment s | - | YALI0B20196g | -
2167: B-ketoacyl-CoA reductase ((S)-3-hydroxyhexacosanoyl-CoA) | H+ + 3 Oxohexacosyl CoA + Nicotinamide adenine dinucleotide phosphate - reduced => Nicotinamide adenine dinucleotide phosphate + (S)-3-hydroxyhexacosanoyl-CoA | compartment s | - | YALI0A06787g | -
2174: B-hydroxyacyl-CoA dehydratase (trans-hexacos-2-enoyl-CoA) | (S)-3-hydroxyhexacosanoyl-CoA <=> H2O + Trans Hexacos 2 enoyl CoA | compartment s | - | YALI0F11935g | -
2181: trans-2-enoyl-CoA reductase (n-C26:0CoA) | H+ + Nicotinamide adenine dinucleotide phosphate - reduced + Trans Hexacos 2 enoyl CoA => Nicotinamide adenine dinucleotide phosphate + Hexacosanoyl CoA n C260CoA | compartment s | - | YALI0A04983g | -
yli0009: oleoyl-CoA desaturase (n-C18:1CoA - n-C18:2CoA), ER membrane | (9Z)-octadecenoyl-coa + H+ + O2 + Nicotinamide adenine dinucleotide - reduced => 2 H2O + Nicotinamide adenine dinucleotide + Lnlccoa c | compartment s | - | YALI0C05951g | -

Genes: YALI0E16016g, YALI0B20196g, YALI0A06787g, YALI0F11935g, YALI0A04983g, YALI0C05951g